# O-Antigen repeat unit biosynthesis - Bacillus anthracis SVA11
KEGG pathway bans00542
Organism: Bacillus anthracis SVA11 (Prokaryotes > Bacteria > Bacilli > Bacillus)
Genes are placed on KEGG's reference pathway by orthology. The organism may not use every step.
Class: Metabolism > Glycan biosynthesis and metabolism

Genes
BAPAT_5212: Glycosyl transferase, group 4 family protein [K02851; EC 2.7.8.33, 2.7.8.35]
